Ubiquinone and other terpenoid-quinone biosynthesis in Staphylococcus aureus subsp aureus str Newman
Subsystem of AGORA2 Staphylococcus aureus subsp aureus str Newman, a genome-scale metabolic model of Staphylococcus aureus subsp aureus str Newman, version 2.01. It holds 24 reactions and 11 genes.

1. Hydroxybenzoate octaprenyltransferase (HBZOPT), EC 2.5.1.39
   4-hydroxybenzoate + all-trans-Octaprenyl diphosphate -> 3-Octaprenyl-4-hydroxybenzoate + Diphosphate  (cytosol)

2. Octaprenyl-hydroxybenzoate decarboxylase (OPHBDC), EC 4.1.1.-
   3-Octaprenyl-4-hydroxybenzoate + proton -> 2-Octaprenylphenol + Carbon dioxide  (cytosol)

3. 2-Octaprenylphenol hydroxylase (anaerobic) (OPHHX3)
   2-Octaprenylphenol + 2 ATP + 3 Water + Nicotinamide adenine dinucleotide -> 2-Octaprenyl-6-hydroxyphenol + 2 ADP + 3 proton + Nicotinamide adenine dinucleotide - reduced + 2 hydrogenphosphate  (cytosol)

4. 2-octaprenyl-6-hydroxyphenol methylase (OHPHM), EC 2.1.1.222, 2.1.1.64
   2-Octaprenyl-6-hydroxyphenol + S-Adenosyl-L-methionine -> 2-Octaprenyl-6-methoxyphenol + S-Adenosyl-L-homocysteine + proton  (cytosol)

5. 2-octaprenyl-6-methoxyphenol hydroxylase (anaerobic) (OMPHHX3), EC 1.14.13.-
   2-Octaprenyl-6-methoxyphenol + 2 ATP + 3 Water + Nicotinamide adenine dinucleotide -> 2-Octaprenyl-6-methoxy-1,4-benzoquinol + 2 ADP + 3 proton + Nicotinamide adenine dinucleotide - reduced + 2 hydrogenphosphate  (cytosol)

6. 2-Octaprenyl-6-methoxy-benzoquinol methylase (OMBZLM), EC 2.1.1.201
   2-Octaprenyl-6-methoxy-1,4-benzoquinol + S-Adenosyl-L-methionine -> 2-Octaprenyl-3-methyl-6-methoxy- 1,4-benzoquinol + S-Adenosyl-L-homocysteine + proton  (cytosol)

7. 2-Octaprenyl-3-methyl-6-methoxy-1,4-benzoquinol hydroxylase (anaerobic) (OMMBLHX3), EC 1.14.13.-
   2-Octaprenyl-3-methyl-6-methoxy- 1,4-benzoquinol + 2 ATP + 3 Water + Nicotinamide adenine dinucleotide -> 2-Octaprenyl-3-methyl-5-hydroxy-6-methoxy-1,4-benzoquinol + 2 ADP + 3 proton + Nicotinamide adenine dinucleotide - reduced + 2 hydrogenphosphate  (cytosol)

8. 3-Dimethylubiquinonol 3-methyltransferase (DMQMT), EC 2.1.1.64
   2-Octaprenyl-3-methyl-5-hydroxy-6-methoxy-1,4-benzoquinol + S-Adenosyl-L-methionine -> S-Adenosyl-L-homocysteine + proton + Ubiquinol-8  (cytosol)

9. S-adenosylmethione,2-demthylmenaquinone methyltransferase (menaquinone 7) (AMMQT72)
   S-Adenosyl-L-homocysteine + Menaquinol 7 + Nicotinamide adenine dinucleotide phosphate -> 2-Demethylmenaquinone 7 + S-Adenosyl-L-methionine + Nicotinamide adenine dinucleotide phosphate - reduced  (cytosol)

10. 1,4-dihydroxy-2-naphthoate polyprenyltransferase (DHNAOT7), EC 2.5.1.74
   2-Demethylmenaquinone 7 + Carbon dioxide + Nicotinamide adenine dinucleotide - reduced + Diphosphate -> 1,4-Dihydroxy-2-naphthoate + all-trans-Heptaprenyl diphosphate + Nicotinamide adenine dinucleotide  (cytosol)

11. 1,4-dihydroxy-2-naphthoate octaprenyltransferase (DHNAOT)
   1,4-Dihydroxy-2-naphthoate + all-trans-Octaprenyl diphosphate -> 2-Demethylmenaquinone 8 + Carbon dioxide + proton + Diphosphate  (cytosol)
   Genes: 426430.8.985.peg

12. S-adenosylmethione:2-demthylmenaquinone methyltransferase (menaquinone 8) (AMMQT8r)
   2-Demethylmenaquinone 8 + S-Adenosyl-L-methionine <-> S-Adenosyl-L-homocysteine + proton + Menaquinone 8  (cytosol)
   Genes: 426430.8.215.peg or 426430.8.1501.peg

13. 1,4-dihydroxy-2-naphthoate octaprenyltransferase (DHNAOT4), EC 2.5.1.74
   1,4-Dihydroxy-2-naphthoate + proton + all-trans-Octaprenyl diphosphate -> 2-Demethylmenaquinol 8 + Carbon dioxide + Diphosphate  (cytosol)

14. S-adenosylmethione:2-demthylmenaquinole methyltransferase (menaquinone 8) (AMMQLT8), EC 2.1.1.163
   2-Demethylmenaquinol 8 + S-Adenosyl-L-methionine -> S-Adenosyl-L-homocysteine + proton + Menaquinol 8  (cytosol)

15. 2 succinyl 6 hydroxy 2 4 cyclohexadiene 1 carboxylate synthase (2S6HCC), EC 4.2.99.20, 2.2.1.9
   2-Oxoglutarate + proton + Isochorismate <-> 2-Succinyl-6-hydroxy-2,4-cyclohexadiene-1-carboxylate + Carbon dioxide + Pyruvate  (cytosol)

16. O-succinylbenzoate-CoA synthase (SUCBZS), EC 4.2.1.-
   2-Succinyl-6-hydroxy-2,4-cyclohexadiene-1-carboxylate -> Water + o-Succinylbenzoate  (cytosol)
   Genes: CNH35_RS09610

17. o-succinylbenzoate-CoA ligase (SUCBZL), EC 6.2.1.26
   ATP + Coenzyme A + o-Succinylbenzoate -> AMP + Diphosphate + O-Succinylbenzoyl-CoA  (cytosol)
   Genes: 426430.8.1824.peg

18. 1,4-dihydroxy-2-naphthoyl-CoA synthase (DHNAS)
   proton + O-Succinylbenzoyl-CoA -> 1,4-Dihydroxy-2-naphthoyl-CoA + Water  (cytosol)
   Genes: CNH35_RS05270

19. 1,4-dihydroxy-2-naphthoyl-CoA hydrolase (NCOAH)
   1,4-Dihydroxy-2-naphthoyl-CoA + Water -> Coenzyme A + 1,4-Dihydroxy-2-naphthoate + proton  (cytosol)
   Genes: 426430.8.886.peg

20. naphthoate synthase (NPHS), EC 4.1.3.36
   O-Succinylbenzoyl-CoA -> Coenzyme A + 1,4-Dihydroxy-2-naphthoate  (cytosol)
   Genes: 426430.8.989.peg

21. 4-hydroxybenzoate:pyruvate ligase, reversible (4HPL)
   4-hydroxybenzoate + Pyruvate <-> chorismate  (cytosol)

22. isochorismate synthase (ICHORS), EC 5.4.99.6
   chorismate <-> Isochorismate  (cytosol)
   Genes: 426430.8.986.peg

23. 2-succinyl-5-enolpyruvyl-6-hydroxy-3-cyclohexene-1-carboxylic-acid synthase (SEPHCHS), EC 2.2.1.9
   2-Oxoglutarate + proton + Isochorismate -> 2-Succinyl-5-enolpyruvyl-6-hydroxy-3-cyclohexene-1-carboxylate + Carbon dioxide  (cytosol)
   Genes: 426430.8.987.peg

24. 2-succinyl-6-hydroxy-2,4-cyclohexadiene-1-carboxylate synthase (SHCHCS3), EC 4.2.99.20
   2-Succinyl-5-enolpyruvyl-6-hydroxy-3-cyclohexene-1-carboxylate -> 2-Succinyl-6-hydroxy-2,4-cyclohexadiene-1-carboxylate + Pyruvate  (cytosol)
   Genes: 426430.8.988.peg

Genes: 426430.8.215.peg, 426430.8.1501.peg, 426430.8.985.peg, CNH35_RS05270, 426430.8.986.peg, 426430.8.886.peg, 426430.8.989.peg, 426430.8.987.peg, 426430.8.988.peg, 426430.8.1824.peg, CNH35_RS09610